A KEGG organism pathway
Organism: Agrilactobacillus fermenti (Prokaryotes > Bacteria > Bacilli > Agrilactobacillus)
Genes are placed on KEGG's reference pathway by orthology. The organism may not use every step.
Only part of this genome's gene assignments is listed here.

Reaction sequence 1:
Step 1: ADP => dADP. dADP + Thioredoxin disulfide + H2O <=> Thioredoxin + ADP (R02017, EC 1.17.4.1). Catalysed by ribonucleoside-diphosphate reductase alpha chain: nrdE (ACNAN0_10315); ribonucleoside-diphosphate reductase beta chain: nrdF (ACNAN0_10320).
Step 2: dADP <=> dATP. ATP + dADP <=> ADP + dATP (R01137, EC 2.7.4.6). Catalysed by nucleoside-diphosphate kinase: ndk (ACNAN0_01425).
Step 3: New starting compound: GDP => dGDP. dGDP + Thioredoxin disulfide + H2O <=> GDP + Thioredoxin (R02019, EC 1.17.4.1). Catalysed by ribonucleoside-diphosphate reductase alpha chain: nrdE; ribonucleoside-diphosphate reductase beta chain: nrdF.
Step 4: dGDP <=> dGTP. ATP + dGDP <=> ADP + dGTP (R01857, EC 2.7.4.6). Catalysed by nucleoside-diphosphate kinase: ndk.
Step 5: New starting compound: CDP => dCDP. dCDP + Thioredoxin disulfide + H2O <=> Thioredoxin + CDP (R02024, EC 1.17.4.1). Catalysed by ribonucleoside-diphosphate reductase alpha chain: nrdE; ribonucleoside-diphosphate reductase beta chain: nrdF.
Step 6: dCDP <=> dCTP. ATP + dCDP <=> ADP + dCTP (R02326, EC 2.7.4.6). Catalysed by nucleoside-diphosphate kinase: ndk.
Step 7: New starting compound: UDP <=> dUDP. dUDP + Thioredoxin disulfide + H2O <=> Thioredoxin + UDP (R02018, EC 1.17.4.1). Catalysed by ribonucleoside-diphosphate reductase alpha chain: nrdE; ribonucleoside-diphosphate reductase beta chain: nrdF.
Step 8: dUDP <=> dUTP. ATP + dUDP <=> ADP + dUTP (R02331, EC 2.7.4.6). Catalysed by nucleoside-diphosphate kinase: ndk.

Reaction sequence 2:
Step 1: UMP <=> UDP. ATP + UMP <=> ADP + UDP (R00158, EC 2.7.4.22). Catalysed by uridylate kinase: pyrH (ACNAN0_06255).
Step 2: UDP <=> UTP. ATP + UDP <=> ADP + UTP (R00156, EC 2.7.4.6). Catalysed by nucleoside-diphosphate kinase: ndk.
Step 3: UTP => CTP. ATP + UTP + Ammonia <=> ADP + Orthophosphate + CTP (R00571, EC 6.3.4.2). Catalysed by CTP synthase: ACNAN0_09905. Alternatively: ATP + UTP + L-Glutamine + H2O <=> ADP + Orthophosphate + CTP + L-Glutamate (R00573, EC 6.3.4.2). Catalysed by CTP synthase: ACNAN0_09905.
Step 4: CTP <=> CDP. ATP + CDP <=> ADP + CTP (R00570, EC 2.7.4.6). Catalysed by nucleoside-diphosphate kinase: ndk.

Reaction sequence 3 (genes listed for only part of it):
Step 1: UDP <=> dUDP. Reaction R02018 (nrdE, nrdF), as in step 7 of reaction sequence 1.
Step 2: dUDP <=> dUTP. Reaction R02331 (ndk), as in step 8 of reaction sequence 1.
Step 3: dUTP => dUMP. Reaction R02100.
Step 4: dUMP => dTMP. Reaction R02101 or R06613.
Step 5: dTMP => dTDP. ATP + dTMP <=> ADP + dTDP (R02094, EC 2.7.4.9). Catalysed by dTMP kinase: tmk (ACNAN0_09000).
Step 6: dTDP <=> dTTP. ATP + dTDP <=> ADP + dTTP (R02093, EC 2.7.4.6). Catalysed by nucleoside-diphosphate kinase: ndk.

Reaction sequence 4 (genes listed for only part of it):
Step 1: IMP => N6-(1,2-Dicarboxyethyl)-AMP. Reaction R01135.
Step 2: N6-(1,2-Dicarboxyethyl)-AMP => AMP. N6-(1,2-Dicarboxyethyl)-AMP <=> Fumarate + AMP (R01083, EC 4.3.2.2). Catalysed by adenylosuccinate lyase: purB (ACNAN0_10815).
Step 3: AMP <=> ADP. Reaction R00127 or R00333.
Step 4: ADP <=> ATP. ATP + NDP <=> ADP + Nucleoside triphosphate (R00331, EC 2.7.4.6). Catalysed by nucleoside-diphosphate kinase: ndk.

Reaction sequence 5 (genes listed for only part of it):
Step 1: IMP => Xanthosine 5'-phosphate. IMP + NAD+ + H2O <=> Xanthosine 5'-phosphate + NADH + H+ (R01130, EC 1.1.1.205). Catalysed by IMP dehydrogenase: guaB (ACNAN0_03180).
Step 2: Xanthosine 5'-phosphate => GMP. ATP + Xanthosine 5'-phosphate + Ammonia <=> AMP + Diphosphate + GMP (R01230, EC 6.3.5.2). Catalysed by GMP synthase (glutamine-hydrolysing): guaA (ACNAN0_02285). Alternatively: ATP + Xanthosine 5'-phosphate + L-Glutamine + H2O <=> AMP + Diphosphate + GMP + L-Glutamate (R01231, EC 6.3.5.2). Catalysed by GMP synthase (glutamine-hydrolysing): guaA.
Step 3: GMP <=> GDP. Reaction R00332.
Step 4: GDP <=> GTP. ATP + GDP <=> ADP + GTP (R00330, EC 2.7.4.6). Catalysed by nucleoside-diphosphate kinase: ndk.

Further reactions:
  Adenosine => Inosine. Adenosine + H2O <=> Inosine + Ammonia (R01560, EC 3.5.4.4). Catalysed by adenosine deaminase: add (ACNAN0_00550).
  Inosine <=> Hypoxanthine. Inosine + Orthophosphate <=> Hypoxanthine + alpha-D-Ribose 1-phosphate (R01863, EC 2.4.2.1). Catalysed by purine-nucleoside phosphorylase: deoD (ACNAN0_10405).
  Guanosine <=> Guanine. Guanosine + Orthophosphate <=> Guanine + alpha-D-Ribose 1-phosphate (R02147, EC 2.4.2.1). Catalysed by purine-nucleoside phosphorylase: deoD.
  Hypoxanthine => IMP. IMP + Diphosphate <=> Hypoxanthine + 5-Phospho-alpha-D-ribose 1-diphosphate (R01132, EC 2.4.2.8). Catalysed by hypoxanthine phosphoribosyltransferase: hpt (ACNAN0_09770).
  Deoxyguanosine <=> Guanine. Deoxyguanosine + Orthophosphate <=> Guanine + 2-Deoxy-D-ribose 1-phosphate (R01969, EC 2.4.2.1). Catalysed by purine-nucleoside phosphorylase: deoD.
  Guanine => GMP. GMP + Diphosphate <=> Guanine + 5-Phospho-alpha-D-ribose 1-diphosphate (R01229, EC 2.4.2.8). Catalysed by hypoxanthine phosphoribosyltransferase: hpt.
  Uracil => UMP. UMP + Diphosphate <=> Uracil + 5-Phospho-alpha-D-ribose 1-diphosphate (R00966, EC 2.4.2.9). Catalysed by uracil phosphoribosyltransferase: upp (ACNAN0_08030); pyrimidine operon attenuation protein / uracil phosphoribosyltransferase: pyrR (ACNAN0_06875).
  Uridine <=> Uracil. Uridine + Orthophosphate <=> Uracil + alpha-D-Ribose 1-phosphate (R01876, EC 2.4.2.2). Catalysed by pyrimidine-nucleoside phosphorylase: ACNAN0_00555.
  CMP <=> CDP. ATP + CMP <=> ADP + CDP (R00512, EC 2.7.4.25). Catalysed by CMP/dCMP kinase: cmk (ACNAN0_07145).
  Cytidine => Uridine. Cytidine + H2O <=> Uridine + Ammonia (R01878, EC 3.5.4.5). Catalysed by cytidine deaminase: cdd (ACNAN0_06590).
  Cytidine <=> Cytosine. Cytidine + Orthophosphate <=> Cytosine + alpha-D-Ribose 1-phosphate (R02296, EC 2.4.2.2). Catalysed by pyrimidine-nucleoside phosphorylase: ACNAN0_00555.
  dUMP => dUDP. ATP + dUMP <=> ADP + dUDP (R02098, EC 2.7.4.9). Catalysed by dTMP kinase: tmk.
  Deoxyuridine => dUMP. ATP + Deoxyuridine <=> ADP + dUMP (R02099, EC 2.7.1.21). Catalysed by thymidine kinase: ACNAN0_08070.
  dCMP <=> dCDP. ATP + dCMP <=> ADP + dCDP (R01665, EC 2.7.4.25). Catalysed by CMP/dCMP kinase: cmk.
  Deoxycytidine => Deoxyuridine. Deoxycytidine + H2O <=> Deoxyuridine + Ammonia (R02485, EC 3.5.4.5). Catalysed by cytidine deaminase: cdd.
  Thymidine => dTMP. ATP + Thymidine <=> ADP + dTMP (R01567, EC 2.7.1.21). Catalysed by thymidine kinase: ACNAN0_08070.
  Thymidine <=> Thymine. Thymidine + Orthophosphate <=> Thymine + 2-Deoxy-D-ribose 1-phosphate (R01570, EC 2.4.2.2). Catalysed by pyrimidine-nucleoside phosphorylase: ACNAN0_00555.
  Adenosine <=> Adenine. Adenosine + Orthophosphate <=> Adenine + alpha-D-Ribose 1-phosphate (R01561, EC 2.4.2.1). Catalysed by purine-nucleoside phosphorylase: deoD.
  Xanthine => Xanthosine 5'-phosphate. Xanthosine 5'-phosphate + Diphosphate <=> Xanthine + 5-Phospho-alpha-D-ribose 1-diphosphate (R02142, EC 2.4.2.8). Catalysed by hypoxanthine phosphoribosyltransferase: hpt.
  Xanthosine <=> Xanthine. Xanthosine + Orthophosphate <=> Xanthine + alpha-D-Ribose 1-phosphate (R02297, EC 2.4.2.1). Catalysed by purine-nucleoside phosphorylase: deoD.
  ATP => dATP. ATP + Formate <=> dATP + CO2 + H2O (R11634, EC 1.1.98.6). Catalysed by ribonucleoside-triphosphate reductase (formate): nrdD (ACNAN0_03310).
  GTP => dGTP. GTP + Formate <=> dGTP + CO2 + H2O (R11633, EC 1.1.98.6). Catalysed by ribonucleoside-triphosphate reductase (formate): nrdD.
  UTP => dUTP. UTP + Formate <=> dUTP + CO2 + H2O (R11635, EC 1.1.98.6). Catalysed by ribonucleoside-triphosphate reductase (formate): nrdD.
  CTP => dCTP. CTP + Formate <=> dCTP + CO2 + H2O (R11636, EC 1.1.98.6). Catalysed by ribonucleoside-triphosphate reductase (formate): nrdD.
  dIDP <=> dITP. ATP + dIDP <=> ADP + dITP (R03530, EC 2.7.4.6). Catalysed by nucleoside-diphosphate kinase: ndk.
  Deoxyinosine <=> Hypoxanthine. Deoxyinosine + Orthophosphate <=> Hypoxanthine + 2-Deoxy-D-ribose 1-phosphate (R02748, EC 2.4.2.1). Catalysed by purine-nucleoside phosphorylase: deoD.
  IDP <=> ITP. ATP + IDP <=> ADP + ITP (R00722, EC 2.7.4.6). Catalysed by nucleoside-diphosphate kinase: ndk.
  Deoxyadenosine => Deoxyinosine. Deoxyadenosine + H2O <=> Deoxyinosine + Ammonia (R02556, EC 3.5.4.4). Catalysed by adenosine deaminase: add.
  Deoxyadenosine <=> Adenine. Deoxyadenosine + Orthophosphate <=> Adenine + 2-Deoxy-D-ribose 1-phosphate (R02557, EC 2.4.2.1). Catalysed by purine-nucleoside phosphorylase: deoD.

Name of this pathway: Nucleotide metabolism - Agrilactobacillus fermenti
KEGG pathway afk01232
Class: Pathway map

Modules complete in this genome:
  Adenine ribonucleotide biosynthesis, IMP => ADP,ATP (M00049)
  Pyrimidine ribonucleotide biosynthesis, UMP => UDP/UTP,CDP/CTP (M00052)
  Deoxyribonucleotide biosynthesis, ADP/GDP/CDP/UDP => dATP/dGTP/dCTP/dUTP (M00053)
  Pyrimidine deoxyribonucleotide biosynthesis, UDP => dTTP (M00938)
